NT5072 (franciscozorrilla/melanie_screen_GEMs), a genome-scale metabolic model of an organism or community that the file does not name: subsystems with one or two reactions
The model file names no subsystems; reactions are grouped by the subsystem or pathway that their identifiers have in BiGG, VMH, KEGG or MetaCyc, so a group may be only a fragment of its pathway.

Benzoate degradation
1. 3-oxoadipyl-CoA thiolase (3OXCOAT), EC 2.3.1.174
   CoA + 3-Oxoadipyl-CoA => Acetyl-CoA + Succinyl-CoA  (cytosol)

Carbohydrate Metabolism
1. Acetolactate decarboxylase (ACLDC), EC 4.1.1.5
   (S)-2-Acetolactate + H+ => CO2 + R Acetoin  (cytosol)
   Genes: NZ_JVGP01000013_1_243

Vitamins & Cofactor Biosynthesis
1. [acyl-carrier-protein] phosphodiesterase (ACPpds), EC 3.1.4.14
   Acyl carrier protein + H2O => Apoprotein + H+ + Pantetheine 4'-phosphate  (cytosol)
   Genes: NZ_JVGP01000016_1_26

Alternate Carbon, Butanediol Metabolism
1. Acetoin dehydrogenase (ACTD2)
   CoA + NAD+ + R Acetoin => Acetaldehyde + Acetyl-CoA + H+ + NADH  (cytosol)
   Genes: NZ_JVGP01000033_1_148 or (NZ_JVGP01000037_1_73 and NZ_JVGP01000037_1_75 and NZ_JVGP01000037_1_76)

Pyruvate Met
1. Acylphosphatase (2) (ACYP_2), EC 3.6.1.7
   Acetyl phosphate + H2O => Acetate + H+ + Phosphate  (cytosol)
   Genes: NZ_JVGP01000033_1_95

Nucleotides
1. Adenylate kinase (d form) (ADKd)
   DAMP + DATP <=> 2 DADP  (cytosol)
   Genes: NZ_JVGP01000035_1_117

Thiamine metabolism
1. 4 amino 5 hydroxymethyl 2 methylpyrimidine synthetase (AHMMPS)
   5-amino-1-(5-phospho-D-ribosyl)imidazole + 2 H+ => 4-Amino-5-hydroxymethyl-2-methylpyrimidine + Glycolaldehyde + Phosphate  (cytosol)
2. Thiaminase (TMN), EC 3.5.99.2
   H2O + Thiamin => 4-Amino-5-hydroxymethyl-2-methylpyrimidine + 4-Methyl-5-(2-hydroxyethyl)-thiazole + H+  (cytosol)

Purine metabolism (De novo)
1. Phosphoribosylaminoimidazole carboxylase  ATP dependent (AIRC1)
   5-amino-1-(5-phospho-D-ribosyl)imidazole + ATP + CO2 + H2O => 5-amino-1-(5-phospho-D-ribosyl)imidazole-4-carboxylate + ADP + 2 H+ + Phosphate  (cytosol)
   Genes: NZ_JVGP01000035_1_22 and NZ_JVGP01000035_1_23

IMP Biosynthesis
1. Phosphoribosylaminoimidazole carboxylase (AIRCr), EC 4.1.1.21
   5-amino-1-(5-phospho-D-ribosyl)imidazole + CO2 <=> 5-amino-1-(5-phospho-D-ribosyl)imidazole-4-carboxylate + H+  (cytosol)
   Genes: NZ_JVGP01000035_1_22

TCA cycle
1. Pyruvate dehydrogenase (dihydrolipoamide dehydrogenase) reversible (PDHcr), EC 1.8.1.4
   NAD+ + Dihydrolipoamide => H+ + NADH + Lipoamide  (cytosol)
   Genes: NZ_JVGP01000027_1_27
2. Oxoglutarate dehydrogenase (lipoamide) (AKGDa), EC 1.2.4.2
   2-Oxoglutarate + H+ + Lipoamide <=> CO2 + S Succinyldihydrolipoamide  (cytosol)

Glycerolipid metabolism
1. Alcohol dehydrogenase  glycerol  NADP (ALCD19y), EC 1.1.1.72
   D-Glyceraldehyde + H+ + NADPH => Glycerol + NADP+  (cytosol)
   Genes: NZ_JVGP01000013_1_225 or NZ_JVGP01000036_1_41
2. Dihydroxyacetone kinase (DHAK), EC 2.7.1.29
   ATP + Dihydroxyacetone => ADP + Dihydroxyacetone phosphate + H+  (cytosol)
   Genes: NZ_JVGP01000028_1_13

Phenylalanine, tyrosine and tryptophan biosynthesis
1. Anthranilate synthase 2 (ANS2), EC 4.1.3.27
   Chorismate + Ammonium => Anthranilate + H+ + H2O + Pyruvate  (cytosol)
   Genes: NZ_JVGP01000035_1_84

ARG transport
1. Arginine/ornithine antiporter (ARGORNt7)
   Ornithine [cytosol] + L-Arginine [extracellular space] <=> L-Arginine [cytosol] + Ornithine [extracellular space]

Lipid & Cell Wall Metabolism
1. CDP-Diacylglycerol pyrophostatase (Saureus) (CDAPPA_SA)
   H2O + 0.02 CDPdiacylglycerol (Saureus) => CMP + 2 H+ + 0.02 Phosphatidate (Saureus)  (cytosol)
2. CDP-Diacylglycerol synthetase (Saureus) (DASYN_SA)
   CTP + H+ + 0.02 Phosphatidate (Saureus) <=> Diphosphate + 0.02 CDPdiacylglycerol (Saureus)  (cytosol)
   Genes: NZ_JVGP01000030_1_34

Cellulose Metabolism
1. Celluase (CELASE2)
   2 H2O + Cellulose (n=6 repeating units) => 3 Cellobiose  (cytosol)

Other Amino Acid Metabolism
1. D amino acid oxidase (DALAOX), EC 1.4.3.3
   D-Alanine + H2O + O2 => Hydrogen peroxide + Ammonium + Pyruvate  (cytosol)
   Genes: NZ_JVGP01000013_1_194

Folate biosynthesis
1. Dihydroneopterin aldolase (DHNPA_1)
   Dihydroneopterin => Glycolaldehyde + 2 Amino 4 hydroxy 6 hydroxymethyl 7 8 dihydropteridine  (cytosol)
   Genes: NZ_JVGP01000016_1_55

Phenylacetyl-CoA pathway
1. 1,2-Dihydroxy-1,2-dihydrophenylacetyl-CoA Hydratase/Isomerase/Ketothiolase complex (DHPACCOAHIT)
   CoA + 2 H2O + 1,2-Dihydroxy-1,2-dihydrophenylacetyl-CoA => (3S)-3-Hydroxyadipyl-CoA + Acetyl-CoA + H+ + H2  (cytosol)
   Genes: NZ_JVGP01000036_1_2

Tetrahydrobiopterin
1. 6,7-dihydropteridine reductase (DHPR), EC 1.5.1.34
   H+ + NADH + 6,7-Dihydrobiopterin => NAD+ + Tetrahydrobiopterin  (cytosol)

Lysine metabolism
1. D Lysine2 oxoglutarate aminotransferase (DLYSOXGAT)
   2-Oxoglutarate + D-Lysine <=> D-Glutamate + 6-Amino-2-oxohexanoate  (cytosol)
2. D Lysinepyruvate aminotransferase (DLYSPYRAT)
   Pyruvate + D-Lysine <=> D-Alanine + 6-Amino-2-oxohexanoate  (cytosol)

Polyprenyl Metabolism
1. Decaprenyl synthase (DPPS), EC 2.5.1.91
   Farnesyl diphosphate + 7 Isopentenyl diphosphate => 7 Diphosphate + All trans Decaprenyl diphosphate  (cytosol)
2. Undecaprenyl-diphosphate synthase (UDPDPS)
   Isopentenyl diphosphate + All trans Decaprenyl diphosphate => Diphosphate + Undecaprenyl diphosphate  (cytosol)
   Genes: NZ_JVGP01000030_1_33

Fructose and mannose metabolism
1. D Fructose 1 phosphate D glyceraldehyde 3 phosphate lyase (FBA2), EC 4.1.2.13
   D-Fructose 1-phosphate <=> Dihydroxyacetone phosphate + D-Glyceraldehyde  (cytosol)
   Genes: NZ_JVGP01000007_1_2

Glutamate metabolism
1. Glutamine synthetase (GLNS), EC 6.3.1.2
   ATP + L-Glutamate + Ammonium => ADP + L-Glutamine + H+ + Phosphate  (cytosol)
   Genes: NZ_JVGP01000022_1_53
2. Glutamate dehydrogenase (NADP) (GLUDy), EC 1.4.1.4
   L-Glutamate + H2O + NADP+ <=> 2-Oxoglutarate + H+ + NADPH + Ammonium  (cytosol)
   Genes: NZ_JVGP01000008_1_20

Glyoxylate Metabolism
1. Glycerate kinase (GLYCK), EC 2.7.1.31
   ATP + (R)-Glycerate => 3-Phospho-D-glycerate + ADP + H+  (cytosol)
   Genes: NZ_JVGP01000013_1_250

Glycogen Metabolism
1. Glycogen hydrolysis by samylases (GLYCOe)
   1124 H2O + Glycogen (n=1500 repeat units) (glc alpha 1,4/6 glc) => 750 D-Glucose + 375 Maltose  (extracellular space)
   Genes: NZ_JVGP01000013_1_160

Glyoxylate and dicarboxylate metabolism
1. Glycolate oxidase (GLYCTO1), EC 1.1.3.15
   Glycolate + O2 => Glyoxylate + Hydrogen peroxide  (cytosol)
2. Glycine oxidase (GLYO1), EC 1.4.3.19, 1.4.3.3
   Glycine + H2O + O2 => Glyoxylate + Hydrogen peroxide + Ammonium  (cytosol)
   Genes: NZ_JVGP01000013_1_194

Calvin cycle/Pentose phosphate pathway
1. Glyoxalase I; Ni-dependent (GLYOX_1), EC 4.4.1.5
   (R)-S-Lactoylglutathione <=> Reduced glutathione + Methylglyoxal  (cytosol)
   Genes: NZ_JVGP01000027_1_5

Glutathione metabolism
1. Glutathione peridoxase (GTHPi), EC 1.11.1.9
   2 Reduced glutathione + Hydrogen peroxide => Oxidized glutathione + 2 H2O  (cytosol)
   Genes: NZ_JVGP01000013_1_216

Central Metabolism
1. Isobutyryl-CoA mutase (IBTMr), EC 5.4.99.13
   Butanoyl-CoA <=> Isobutyryl-CoA  (cytosol)
2. Pyruvate,phosphate dikinase. (PPDK), EC 2.7.9.1
   ATP + Phosphate + Pyruvate => AMP + H+ + Phosphoenolpyruvate + Diphosphate  (cytosol)
   Genes: NZ_JVGP01000013_1_124

Lipids
1. B-ketoacyl synthetase (n-C14:0) (KAS2), EC 2.3.1.41
   Acetyl-CoA + 17 H+ + 6 Malonyl-CoA + 12 NADPH => 6 CO2 + 7 CoA + 5 H2O + 12 NADP+ + Tetradecanoate (n-C14:0)  (cytosol)
   Genes: NZ_JVGP01000037_1_110 or (NZ_JVGP01000036_1_7 and NZ_JVGP01000036_1_8 and NZ_JVGP01000036_1_9) or (NZ_JVGP01000036_1_11 and NZ_JVGP01000036_1_7 and NZ_JVGP01000036_1_8 and NZ_JVGP01000036_1_9)

Fatty acid elongation
1. B-ketoacyl synthetase (palmitate, n-C16:0) (KAS8), EC 2.3.1.85
   Acetyl-CoA + 20 H+ + 7 Malonyl-CoA + 14 NADPH => 7 CO2 + 8 CoA + 6 H2O + Hexadecanoate (n-C16:0) + 14 NADP+  (cytosol)
   Genes: NZ_JVGP01000037_1_110 or (NZ_JVGP01000036_1_7 and NZ_JVGP01000036_1_8 and NZ_JVGP01000036_1_9) or (NZ_JVGP01000036_1_11 and NZ_JVGP01000036_1_7 and NZ_JVGP01000036_1_8 and NZ_JVGP01000036_1_9)

Anaplerotic Pathway
1. Lactate dehydrogenase (LACD)
   Menaquinol 8 + 2 Pyruvate + Dihydrolipoyl carrier protein LarG <=> 2 D-Lactate + Menaquinone 8 + Lipoyl carrier protein LarG  (cytosol)

Glycine, serine and threonine metabolism
1. Dihydrolipoamide dehydrogenase (LPD5)
   NAD+ + Dihydrolipoyl carrier protein LarG => H+ + NADH + Lipoyl carrier protein LarG  (cytosol)
   Genes: NZ_JVGP01000027_1_27 or NZ_JVGP01000037_1_76
2. 2-Oxobutanoate dehydrogenase, cytosolic (OBDHc)
   2-Oxobutanoate + CoA + NAD+ => CO2 + NADH + Propanoyl-CoA  (cytosol)
   Genes: NZ_JVGP01000027_1_27 or NZ_JVGP01000037_1_76

Sulfur metabolism
1. Metanesulfonate reductase  NADPH2 (MSULR), EC 1.8.2.2
   3 H2O + 3 NADP+ + Methanethiol <=> 4 H+ + Methanesulfonate + 3 NADPH  (cytosol)
2. Thiosulfate Reductase (TSULR3e), EC 2.8.1.3
   2 Reduced glutathione + Thiosulfate <=> Oxidized glutathione + Hydrogen sulfide + Sulfite  (cytosol)

Oxidoreduction of electron transfer metabolites
1. NADH dehydrogenase (ubiquinone-8 & 3.5 protons) (NADH6), EC 1.6.5.3
   4.5 H+ [cytosol] + NADH [cytosol] + Ubiquinone-8 [cytosol] => NAD+ [cytosol] + Ubiquinol-8 [cytosol] + 3.5 H+ [extracellular space]
   Genes: NZ_JVGP01000032_1_2
2. Succinyl-coA reductase (NADPH) (SSCOARy), EC 1.2.1.76
   H+ + NADPH + Succinyl-CoA <=> CoA + NADP+ + Succinic semialdehyde  (cytosol)

Nicotinate and nicotinamide metabolism
1. NAPRTase (NAPRT), EC 2.4.2.11
   H+ + Nicotinate + 5-Phospho-alpha-D-ribose 1-diphosphate => Nicotinate D-ribonucleotide + Diphosphate  (cytosol)
   Genes: NZ_JVGP01000036_1_56

Purine metabolism
1. Nucleoside diphosphate kinase  ATPIDP (NDPK9), EC 2.7.4.6
   ATP + IDP => ADP + ITP  (cytosol)

Biomass and maintenance functions
1. Nucleoside-triphosphatase (ATP) (NTP1), EC 3.6.4.9
   ATP + H2O => ADP + H+ + Phosphate  (cytosol)
   Genes: NZ_JVGP01000014_1_13 or NZ_JVGP01000019_1_114 or NZ_JVGP01000032_1_12
2. ATP maintenance requirement (ATPM), EC 3.6.1.15, 3.6.1.3, 3.6.1.5
   ATP + H2O => ADP + H+ + Phosphate  (cytosol)
   Genes: none (spontaneous)

Valine, leucine and isoleucine degradation
1. 2-oxoisovalerate dehydrogenase (acylating; 3-methyl-2-oxobutanoate) (OIVD2), EC 1.2.1.25
   3-Methyl-2-oxobutanoate + CoA + NAD+ => CO2 + NADH + Isobutyryl-CoA  (cytosol)
   Genes: NZ_JVGP01000027_1_27 or NZ_JVGP01000037_1_76 or (NZ_JVGP01000037_1_74 and NZ_JVGP01000037_1_76)
2. 2-oxoisovalerate dehydrogenase (acylating; 3-methyl-2-oxopentanoate) (OIVD3), EC 1.2.1.25
   (S)-3-Methyl-2-oxopentanoate + CoA + NAD+ => CO2 + NADH + 2-Methylbutanoyl-CoA  (cytosol)
   Genes: NZ_JVGP01000027_1_27 or NZ_JVGP01000037_1_76 or (NZ_JVGP01000037_1_74 and NZ_JVGP01000037_1_76)

ORN transport
1. Ornithine transport via ABC system (ORNabc), EC 3.6.3.21
   ATP [cytosol] + H2O [cytosol] + Ornithine [extracellular space] => ADP [cytosol] + H+ [cytosol] + Ornithine [cytosol] + Phosphate [cytosol]
   Genes: (NZ_JVGP01000029_1_78 and NZ_JVGP01000037_1_255) or (NZ_JVGP01000033_1_51 and NZ_JVGP01000037_1_255)

Aromatic Acid Breakdown
1. Phenylacetic acid transport via outer membrane porin (PACt1)
   Phenylacetic acid [extracellular space] <=> Phenylacetic acid [periplasm]
   Genes: NZ_JVGP01000026_1_37

Phenylalanine metabolism
1. Phenylacetyl-CoA oxygenase/reductase (PHACOAOR)
   H2 + O2 + Phenylacetyl-CoA => 1,2-Dihydroxy-1,2-dihydrophenylacetyl-CoA  (cytosol)
   Genes: NZ_JVGP01000012_1_99 and NZ_JVGP01000022_1_54 and NZ_JVGP01000027_1_12

Homogentisate Pathway
1. L-Phenylalanine,tetrahydrobiopterin:oxygen oxidoreductase (4-hydroxylating) Phenylalanine, tyrosine and tryptophan biosynthesis EC:1.14.16.1 (PHETHPTOX)
   O2 + L-Phenylalanine + Tetrahydrobiopterin => H2O + L-Tyrosine + 6,7-Dihydrobiopterin  (cytosol)

NAD Metabolism
1. Purine nucleoside phosphorylase (PNP), EC 2.4.2.1
   Phosphate + N Ribosylnicotinamide C11H15N2O5 <=> H+ + Nicotinamide + Alpha-D-Ribose 1-phosphate  (cytosol)
   Genes: NZ_JVGP01000037_1_200 or NZ_JVGP01000037_1_203

Vitamins and Cofactor Biosynthesis
1. Phosphopantothenate-cysteine ligase (PPNCL), EC 6.3.2.5
   D-4'-Phosphopantothenate + CTP + L-Cysteine => N-((R)-4-Phosphopantothenoyl)-L-cysteine + CDP + H+ + Phosphate  (cytosol)
   Genes: NZ_JVGP01000037_1_151 or NZ_JVGP01000037_1_152

Pyridoxine Metabolism
1. Pyridoxal oxidase (PYDXO), EC 1.4.3.5
   2 Hydrogen peroxide + Pyridoxamine => 2 H2O + Ammonium + 0.5 O2 + Pyridoxal  (cytosol)

Raffinose Metabolism
1. Raffinose hydrolyzing enzyme (RAFH), EC 3.2.1.26
   H2O + Raffinose => D-Fructose + Melibiose  (cytosol)
   Genes: NZ_JVGP01000012_1_66 or NZ_JVGP01000033_1_19

Alternate Carbon source
1. Raffinose hydrolase (RAFHpp), EC 3.2.1.26
   H2O + Raffinose => D-Fructose + Melibiose  (periplasm)
   Genes: NZ_JVGP01000012_1_66

Photosynthesis
1. Succinate dehydrogenase (periplasm) (SUCDpp_syn)
   Succinate [cytosol] + Plastoquinone [periplasm] => Fumarate [cytosol] + Plastoquinol [periplasm]
   Genes: NZ_JVGP01000013_1_185

Cell wall biosynthesis
1. Tag O reaction for initiation of teichoic acid (TAGO)
   2 H2O + UDP-N-acetyl-D-glucosamine => N-Acetyl-D-glucosamine + 2 H+ + Phosphate + UMP  (cytosol)

Lipopolysaccharide biosynthesis
1. DTDP-4-dehydrorhamnose reductase (TDPDRRr), EC 1.1.1.133
   DTDP-L-rhamnose + NADP+ <=> DTDP-4-dehydro-6-deoxy-L-mannose + H+ + NADPH  (cytosol)
   Genes: NZ_JVGP01000026_1_28

Cofactor and Prosthetic Group Metabolism
1. Hydrogen peroxide reductase (thioredoxin) (THIORDXi), EC 1.11.1.16
   Hydrogen peroxide + Reduced thioredoxin => 2 H2O + Oxidized thioredoxin  (cytosol)
   Genes: NZ_JVGP01000013_1_145

Glycine, serine, alanine, and threonine metabolism
1. L-allo-Threonine Aldolase (THRA2i), EC 4.1.2.5
   L-Allo-threonine => Acetaldehyde + Glycine  (cytosol)
   Genes: NZ_JVGP01000037_1_120
2. Threonine aldolase (THRAi), EC 4.1.2.5
   L-Threonine => Acetaldehyde + Glycine  (cytosol)
   Genes: NZ_JVGP01000037_1_120

Tryptophan metabolism
1. Tryptophan transaminase (TRPTA), EC 2.6.1.27
   2-Oxoglutarate + L-Tryptophan <=> L-Glutamate + Indolepyruvate  (cytosol)
   Genes: NZ_JVGP01000008_1_30 or NZ_JVGP01000013_1_55

Aminosugar metabolism
1. UDP-N-acetyl-D-glucosamine 2-epimerase (Hydrolysis) (UAG2EMA), EC 5.1.3.7
   H2O + UDP-N-acetyl-D-glucosamine => N-Acetyl-D-mannosamine + H+ + UDP  (cytosol)
   Genes: NZ_JVGP01000016_1_36 or NZ_JVGP01000019_1_4

Transport, ABC system
1. Urea transport via ABC system (periplasm) (UREAabcpp)
   ATP [cytosol] + H2O [cytosol] + Urea [periplasm] => ADP [cytosol] + H+ [cytosol] + Phosphate [cytosol] + Urea [cytosol]
   Genes: NZ_JVGP01000027_1_11